# Cardiolipin Biosynthesis CL(i-12:0/a-13:0/i-15:0/i-12:0) (SMP0049613, PW050521)

Organism: Homo sapiens
Category: Metabolite Pathway / Disease

## Description
Cardiolipin (CL) is an important component of the inner mitochondrial membrane where it constitutes about 20% of the total lipid composition. It is essential for the optimal function of numerous enzymes that are involved in mitochondrial energy metabolism. (Wikipedia) Cardiolipin biosynthesis occurs mainly in the mitochondria, but there also exists an alternative synthesis route for CDP-diacylglycerol that takes place in the endoplasmic reticulum. This second route may supplement this pathway. All membrane-localized enzymes are coloured dark green in the image. First, dihydroxyacetone phosphate (or glycerone phosphate) from glycolysis is used by the cytosolic enzyme glycerol-3-phosphate dehydrogenase [NAD(+)] to synthesize sn-glycerol 3-phosphate. Second, the mitochondrial outer membrane enzyme glycerol-3-phosphate acyltransferase esterifies an acyl-group to the sn-1 position of sn-glycerol 3-phosphate to form 1-acyl-sn-glycerol 3-phosphate (lysophosphatidic acid or LPA). Third, the enzyme 1-acyl-sn-glycerol-3-phosphate acyltransferase converts LPA into phosphatidic acid (PA or 1,2-diacyl-sn-glycerol 3-phosphate) by esterifying an acyl-group to the sn-2 position of the glycerol backbone. PA is then transferred to the inner mitochondrial membrane to continue cardiolipin synthesis. Fourth, magnesium-dependent phosphatidate cytidylyltransferase catalyzes the conversion of PA into CDP-diacylglycerol. Fifth, CDP-diacylglycerol--glycerol-3-phosphate 3-phosphatidyltransferase synthesizes phosphatidylglycerophosphate (PGP). Sixth, phosphatidylglycerophosphatase and protein-tyrosine phosphatase dephosphorylates PGP to form phosphatidylglycerol (PG). Last, cardiolipin synthase catalyzes the synthesis of cardiolipin by transferring a phosphatidyl group from a second CDP-diacylglycerol to PG. It requires a divalent metal cation cofactor. Newly synthesized cardiolipins undergo remodeling, a process carried out by the enzyme tafazzin. A mutated tafazzin gene disrupts this post-synthetic remodeling and causes Barth syndrome (BTHS), an X-linked human disease (PMID: 16973164). BTHS patients seem to lack acyl specificity and consequently, many potential cardiolipin species can exist (PMID: 16226238).

## Steps
1. NADH + Dihydroxyacetone phosphate + Hydrogen Ion => NAD + Glycerol 3-phosphate; enzyme: Glycerol-3-phosphate dehydrogenase [NAD(+)], cytoplasmic (GPD1)
2. Isododecanoyl-CoA + Glycerol 3-phosphate => Coenzyme A + LPA(i-12:0/0:0); enzyme: Glycerol-3-phosphate acyltransferase 1, mitochondrial (GPAM)
3. LPA(i-12:0/0:0) + Anteisotridecanoyl-CoA => Coenzyme A + PA(i-12:0/a-13:0); enzyme: 1-acyl-sn-glycerol-3-phosphate acyltransferase epsilon (AGPAT5)
4. Cytidine triphosphate + PA(i-12:0/a-13:0) => CDP-DG(i-12:0/a-13:0) + Pyrophosphate; enzyme: Phosphatidate cytidylyltransferase 2 (CDS2); EC 2.7.7.41
5. CDP-DG(i-12:0/a-13:0) + Glycerol 3-phosphate => Cytidine monophosphate + PGP(i-12:0/a-13:0); enzyme: CDP-diacylglycerol--glycerol-3-phosphate 3-phosphatidyltransferase, mitochondrial (PGS1); EC 2.7.8.5
6. Water + PGP(i-12:0/a-13:0) => PG(i-12:0/a-13:0) + Phosphate; enzyme: Phosphatidylglycerophosphatase and protein-tyrosine phosphatase 1 (PTPMT1)
7. CDP-DG(i-15:0/i-12:0) + PG(i-12:0/a-13:0) => Cytidine monophosphate + CL(i-12:0/a-13:0/i-15:0/i-12:0); enzyme: Cardiolipin synthase (CRLS1)

## Linked pathways
Glycolysis via Dihydroxyacetone phosphate

## Proteins
Phosphatidate cytidylyltransferase 2 (CDS2, O95674); Cardiolipin synthase (CRLS1, Q9UJA2); CDP-diacylglycerol--glycerol-3-phosphate 3-phosphatidyltransferase, mitochondrial (PGS1, Q32NB8); Glycerol-3-phosphate acyltransferase 1, mitochondrial (GPAM, Q9HCL2); Glycerol-3-phosphate dehydrogenase [NAD(+)], cytoplasmic (GPD1, P21695); Phosphatidylglycerophosphatase and protein-tyrosine phosphatase 1 (PTPMT1, Q8WUK0); 1-acyl-sn-glycerol-3-phosphate acyltransferase epsilon (AGPAT5, Q9NUQ2)

## Metabolites
Anteisotridecanoyl-CoA; CDP-DG(i-12:0/a-13:0); CDP-DG(i-15:0/i-12:0); CL(i-12:0/a-13:0/i-15:0/i-12:0); Coenzyme A; Cytidine monophosphate; Cytidine triphosphate; Dihydroxyacetone phosphate; Glycerol 3-phosphate; Hydrogen Ion; Isododecanoyl-CoA; LPA(i-12:0/0:0); NAD; NADH; PA(i-12:0/a-13:0); PG(i-12:0/a-13:0); PGP(i-12:0/a-13:0); Phosphate; Pyrophosphate; Water

## References
PMID 16678169, PMID 21173190, PMID 22409430, PMID 18238778, PMID 16460752, PMID 24549054, PMID 7772607, PMID 14702039, PMID 17974005